# Carbon metabolism - Neisseria gonorrhoeae NCCP11945
KEGG pathway ngk01200
Organism: Neisseria gonorrhoeae NCCP11945 (Prokaryotes > Bacteria > Betaproteobacteria > Neisseria)
Derived from the reference map by orthology, which does not show that the pathway is active here.
Class: Pathway map

Carbon metabolism is the most basic aspect of life. This map presents an overall view of central carbon metabolism, where the number of carbons is shown for each compound denoted by a circle, excluding a cofactor (CoA, CoM, THF, or THMPT) that is replaced by an asterisk. The map contains carbon utilization pathways of glycolysis (map00010), pentose phosphate pathway (map00030), and citrate cycle (map00020), and six known carbon fixation pathways (map00710 and map00720) as well as some pathways of methane metabolism (map00680). The six carbon fixation pathways are: (1) reductive pentose phosphate cycle (Calvin cycle) in plants and cyanobacteria that perform oxygenic photosynthesis, (2) reductive citrate cycle in photosynthetic green sulfur bacteria and some chemolithoautotrophs, (3) 3-hydroxypropionate bi-cycle in photosynthetic green nonsulfur bacteria, two variants of 4-hydroxybutyrate pathways in Crenarchaeota called (4) hydroxypropionate-hydroxybutyrate cycle and (5) dicarboxylate-hydroxybutyrate cycle, and (6) reductive acetyl-CoA pathway in methanogenic bacteria.

Pentose phosphate pathway (Pentose phosphate cycle) (module M00004, complete in this genome):
(1) beta-D-Glucose 6-phosphate => D-Glucono-1,5-lactone 6-phosphate. beta-D-Glucose 6-phosphate + NADP+ <=> D-Glucono-1,5-lactone 6-phosphate + NADPH + H+ (R02736, EC 1.1.1.363, 1.1.1.49). Catalysed by glucose-6-phosphate 1-dehydrogenase: NGK_1174. Alternatively: beta-D-Glucose 6-phosphate + NAD+ <=> D-Glucono-1,5-lactone 6-phosphate + NADH + H+ (R10907, EC 1.1.1.363). Catalysed by glucose-6-phosphate 1-dehydrogenase: NGK_1174.
(2) D-Glucono-1,5-lactone 6-phosphate => 6-Phospho-D-gluconate. D-Glucono-1,5-lactone 6-phosphate + H2O <=> 6-Phospho-D-gluconate (R02035, EC 3.1.1.31). Catalysed by 6-phosphogluconolactonase: NGK_1173.
(3) 6-Phospho-D-gluconate => D-Ribulose 5-phosphate. 6-Phospho-D-gluconate + NADP+ <=> D-Ribulose 5-phosphate + CO2 + NADPH + H+ (R01528, EC 1.1.1.44). Catalysed by 6-phosphogluconate dehydrogenase: NGK_2339. Alternatively: 6-Phospho-D-gluconate + NAD+ <=> D-Ribulose 5-phosphate + CO2 + NADH + H+ (R10221, EC 1.1.1.343). Catalysed by 6-phosphogluconate dehydrogenase: NGK_2339.
(4) D-Ribulose 5-phosphate <=> D-Xylulose 5-phosphate (R01529, EC 5.1.3.1). Catalysed by ribulose-phosphate 3-epimerase: NGK_1119.
(5) From the product of step 3: D-Ribulose 5-phosphate <=> D-Ribose 5-phosphate. D-Ribose 5-phosphate <=> D-Ribulose 5-phosphate (R01056, EC 5.3.1.6). Catalysed by ribose 5-phosphate isomerase A: NGK_0826.
(6) D-Ribose 5-phosphate + D-Xylulose 5-phosphate <=> Sedoheptulose 7-phosphate + D-Glyceraldehyde 3-phosphate. Sedoheptulose 7-phosphate + D-Glyceraldehyde 3-phosphate <=> D-Ribose 5-phosphate + D-Xylulose 5-phosphate (R01641, EC 2.2.1.1). Catalysed by transketolase: NGK_0759.
(7) Sedoheptulose 7-phosphate + D-Glyceraldehyde 3-phosphate <=> D-Erythrose 4-phosphate + D-Fructose 6-phosphate (R08575, EC 2.2.1.2). Catalysed by transaldolase: NGK_1913.
(8) D-Erythrose 4-phosphate + D-Xylulose 5-phosphate <=> D-Fructose 6-phosphate + D-Glyceraldehyde 3-phosphate. D-Fructose 6-phosphate + D-Glyceraldehyde 3-phosphate <=> D-Erythrose 4-phosphate + D-Xylulose 5-phosphate (R01067, EC 2.2.1.1). Catalysed by transketolase: NGK_0759.
(9) D-Fructose 6-phosphate <=> alpha-D-Glucose 6-phosphate. alpha-D-Glucose 6-phosphate <=> D-Fructose 6-phosphate (R13199, EC 5.3.1.9). Catalysed by glucose-6-phosphate isomerase: NGK_1169, NGK_2055.
(10) alpha-D-Glucose 6-phosphate <=> beta-D-Glucose 6-phosphate (R02739, EC 5.3.1.9). Catalysed by glucose-6-phosphate isomerase: NGK_1169, NGK_2055.

Citrate cycle (TCA cycle, Krebs cycle) (module M00009, complete in this genome):
(1) Acetyl-CoA + Oxaloacetate <=> Citrate. Citrate + CoA <=> Acetyl-CoA + H2O + Oxaloacetate (R00351, EC 2.3.3.1, 2.3.3.5). Catalysed by citrate synthase: NGK_0881; 2-methylcitrate synthase: NGK_1813.
(2) Citrate => Isocitrate. Citrate <=> cis-Aconitate + H2O (R01325, EC 4.2.1.3). Catalysed by aconitate hydratase 2 / 2-methylisocitrate dehydratase: NGK_0278. Then: Isocitrate <=> cis-Aconitate + H2O (R01900, EC 4.2.1.3). Catalysed by aconitate hydratase 2 / 2-methylisocitrate dehydratase: NGK_0278. Alternatively: Citrate <=> Isocitrate (R01324, EC 4.2.1.3). Catalysed by aconitate hydratase 2 / 2-methylisocitrate dehydratase: NGK_0278.
(3) Isocitrate => 2-Oxoglutarate. Isocitrate + NADP+ <=> Oxalosuccinate + NADPH + H+ (R01899, EC 1.1.1.42). Catalysed by isocitrate dehydrogenase: NGK_0685. Then: Oxalosuccinate <=> 2-Oxoglutarate + CO2 (R00268, EC 1.1.1.42). Catalysed by isocitrate dehydrogenase: NGK_0685. Alternatively: Isocitrate + NADP+ <=> 2-Oxoglutarate + CO2 + NADPH + H+ (R00267, EC 1.1.1.42). Catalysed by isocitrate dehydrogenase: NGK_0685.
(4) 2-Oxoglutarate + Enzyme N6-(lipoyl)lysine => [Dihydrolipoyllysine-residue succinyltransferase] S-succinyldihydrolipoyllysine. 2-Oxoglutarate + Thiamin diphosphate <=> 3-Carboxy-1-hydroxypropyl-ThPP + CO2 (R00621, EC 1.2.4.2). Catalysed by 2-oxoglutarate dehydrogenase E1 component: NGK_0882. Then: 3-Carboxy-1-hydroxypropyl-ThPP + Enzyme N6-(lipoyl)lysine <=> [Dihydrolipoyllysine-residue succinyltransferase] S-succinyldihydrolipoyllysine + Thiamin diphosphate (R03316, EC 1.2.4.2). Catalysed by 2-oxoglutarate dehydrogenase E1 component: NGK_0882. Alternatively: 2-Oxoglutarate + Enzyme N6-(lipoyl)lysine <=> [Dihydrolipoyllysine-residue succinyltransferase] S-succinyldihydrolipoyllysine + CO2 (R01700, EC 1.2.4.2). Catalysed by 2-oxoglutarate dehydrogenase E1 component: NGK_0882.
(5) [Dihydrolipoyllysine-residue succinyltransferase] S-succinyldihydrolipoyllysine => Succinyl-CoA + Enzyme N6-(dihydrolipoyl)lysine. Succinyl-CoA + Enzyme N6-(dihydrolipoyl)lysine <=> CoA + [Dihydrolipoyllysine-residue succinyltransferase] S-succinyldihydrolipoyllysine (R02570, EC 2.3.1.61). Catalysed by 2-oxoglutarate dehydrogenase E2 component (dihydrolipoamide succinyltransferase): NGK_0883.
(6) Enzyme N6-(dihydrolipoyl)lysine => Enzyme N6-(lipoyl)lysine. Enzyme N6-(dihydrolipoyl)lysine + NAD+ <=> Enzyme N6-(lipoyl)lysine + NADH + H+ (R07618, EC 1.8.1.4). Catalysed by dihydrolipoyl dehydrogenase: NGK_0874, NGK_0885, NGK_1362.
(7) Succinyl-CoA <=> Succinate. ATP + Succinate + CoA <=> ADP + Orthophosphate + Succinyl-CoA (R00405, EC 6.2.1.5). Catalysed by succinyl-CoA synthetase alpha subunit: NGK_0888; succinyl-CoA synthetase beta subunit: NGK_0887.
(8) Succinate <=> Fumarate. Quinone + Succinate <=> Hydroquinone + Fumarate (R02164, EC 1.3.5.1). Catalysed by succinate dehydrogenase flavoprotein subunit: NGK_0878; succinate dehydrogenase iron-sulfur subunit: NGK_0879; succinate dehydrogenase cytochrome b subunit: NGK_0876; succinate dehydrogenase membrane anchor subunit: NGK_0877.
(9) Fumarate <=> (S)-Malate. (S)-Malate <=> Fumarate + H2O (R01082, EC 4.2.1.2). Catalysed by fumarate hydratase, class I: NGK_2008; fumarate hydratase, class II: NGK_0758.
(10) (S)-Malate => Oxaloacetate. (S)-Malate + Quinone <=> Oxaloacetate + Hydroquinone (R00361, EC 1.1.5.4). Catalysed by malate dehydrogenase (quinone): NGK_2261.

Glycolysis, core module involving three-carbon compounds (module M00002, complete in this genome):
(1) Glycerone phosphate <=> D-Glyceraldehyde 3-phosphate. D-Glyceraldehyde 3-phosphate <=> Glycerone phosphate (R01015, EC 5.3.1.1). Catalysed by triosephosphate isomerase (TIM): NGK_0023.
(2) D-Glyceraldehyde 3-phosphate <=> 3-Phospho-D-glyceroyl phosphate. D-Glyceraldehyde 3-phosphate + Orthophosphate + NAD+ <=> 3-Phospho-D-glyceroyl phosphate + NADH + H+ (R01061, EC 1.2.1.12). Catalysed by glyceraldehyde 3-phosphate dehydrogenase (phosphorylating): NGK_2321, NGK_2498.
(3) 3-Phospho-D-glyceroyl phosphate <=> 3-Phospho-D-glycerate. ATP + 3-Phospho-D-glycerate <=> ADP + 3-Phospho-D-glyceroyl phosphate (R01512, EC 2.7.2.3). Catalysed by phosphoglycerate kinase: NGK_2334.
(4) 3-Phospho-D-glycerate <=> 2-Phospho-D-glycerate. 2-Phospho-D-glycerate <=> 3-Phospho-D-glycerate (R01518, EC 5.4.2.11). Catalysed by 2,3-bisphosphoglycerate-dependent phosphoglycerate mutase: NGK_0248.
(5) 2-Phospho-D-glycerate <=> Phosphoenolpyruvate. 2-Phospho-D-glycerate <=> Phosphoenolpyruvate + H2O (R00658, EC 4.2.1.11). Catalysed by enolase 1/2/3: NGK_1298.
(6) Phosphoenolpyruvate => Pyruvate. ATP + Pyruvate <=> ADP + Phosphoenolpyruvate (R00200, EC 2.7.1.40). Catalysed by pyruvate kinase: NGK_2378.

Entner-Doudoroff pathway, glucose-6P => glyceraldehyde-3P + pyruvate (module M00008, complete in this genome):
(1) beta-D-Glucose 6-phosphate => D-Glucono-1,5-lactone 6-phosphate. Reaction R02736 (NGK_1174), as in step 1 of module M00004.
(2) D-Glucono-1,5-lactone 6-phosphate => 6-Phospho-D-gluconate. Reaction R02035 (NGK_1173), as in step 2 of module M00004.
(3) 6-Phospho-D-gluconate => 2-Dehydro-3-deoxy-6-phospho-D-gluconate. 6-Phospho-D-gluconate <=> 2-Dehydro-3-deoxy-6-phospho-D-gluconate + H2O (R02036, EC 4.2.1.12). Catalysed by phosphogluconate dehydratase: NGK_1176.
(4) 2-Dehydro-3-deoxy-6-phospho-D-gluconate <=> D-Glyceraldehyde 3-phosphate + Pyruvate (R05605, EC 4.1.2.14). Catalysed by 2-dehydro-3-deoxyphosphogluconate aldolase / (4S)-4-hydroxy-2-oxoglutarate aldolase: NGK_1177.

Glycine cleavage system (module M00621, complete in this genome):
(1) Glycine + Lipoylprotein <=> [Protein]-S8-aminomethyldihydrolipoyllysine + CO2 (R03425, EC 1.4.4.2). Catalysed by glycine cleavage system P protein (glycine dehydrogenase): NGK_1550.
(2) [Protein]-S8-aminomethyldihydrolipoyllysine + Tetrahydrofolate <=> Dihydrolipoylprotein + 5,10-Methylenetetrahydrofolate + Ammonia (R04125, EC 2.1.2.10). Catalysed by glycine cleavage system T protein (aminomethyltransferase): NGK_1659.
(3) Dihydrolipoylprotein => Lipoylprotein. Dihydrolipoylprotein + NAD+ <=> Lipoylprotein + NADH + H+ (R03815, EC 1.8.1.4). Catalysed by dihydrolipoyl dehydrogenase: NGK_0874, NGK_0885, NGK_1362.
(4) From the substrate of step 2: Glycine + Tetrahydrofolate => Ammonia + 5,10-Methylenetetrahydrofolate. Glycine + Tetrahydrofolate + NAD+ <=> 5,10-Methylenetetrahydrofolate + Ammonia + CO2 + NADH + H+ (R01221, EC 1.4.1.27). Catalysed by glycine cleavage system P protein (glycine dehydrogenase): NGK_1550; dihydrolipoyl dehydrogenase: NGK_0874, NGK_0885, NGK_1362; glycine cleavage system T protein (aminomethyltransferase): NGK_1659; glycine cleavage system H protein: NGK_1656.

Cysteine biosynthesis, serine => cysteine (module M00021, complete in this genome):
(1) L-Serine => O-Acetyl-L-serine. L-Serine + Acetyl-CoA <=> O-Acetyl-L-serine + CoA (R00586, EC 2.3.1.30). Catalysed by serine O-acetyltransferase: NGK_1679.
(2) O-Acetyl-L-serine + Hydrogen sulfide => L-Cysteine. O-Acetyl-L-serine + Hydrogen sulfide <=> L-Cysteine + Acetate (R00897, EC 2.5.1.47). Catalysed by cysteine synthase: NGK_0494.

Phosphate acetyltransferase-acetate kinase pathway, acetyl-CoA => acetate (module M00579, complete in this genome):
(1) Acetyl-CoA <=> Acetyl phosphate. Acetyl-CoA + Orthophosphate <=> CoA + Acetyl phosphate (R00230, EC 2.3.1.8). Catalysed by phosphate acetyltransferase: NGK_0347.
(2) Acetyl phosphate <=> Acetate. ATP + Acetate <=> ADP + Acetyl phosphate (R00315, EC 2.7.2.1). Catalysed by acetate kinase: NGK_0817, NGK_1807.

Reductive pentose phosphate cycle (Calvin cycle) (module M00165, partly present):
(1) CO2 + D-Ribulose 1,5-bisphosphate => 3-Phospho-D-glycerate. Reaction R00024. No gene is listed for this step.
(2) 3-Phospho-D-glycerate <=> 3-Phospho-D-glyceroyl phosphate. Reaction R01512 (NGK_2334), as in step 3 of module M00002.
(3) 3-Phospho-D-glyceroyl phosphate <=> D-Glyceraldehyde 3-phosphate. Reaction R01061 (NGK_2321, NGK_2498), as in step 2 of module M00002.
(4) D-Glyceraldehyde 3-phosphate <=> Glycerone phosphate. Reaction R01015 (NGK_0023), as in step 1 of module M00002.
(5) D-Glyceraldehyde 3-phosphate + Glycerone phosphate <=> D-Fructose 1,6-bisphosphate. D-Fructose 1,6-bisphosphate <=> Glycerone phosphate + D-Glyceraldehyde 3-phosphate (R01068, EC 4.1.2.13). Catalysed by fructose-bisphosphate aldolase, class II: NGK_0042.
(6) D-Fructose 1,6-bisphosphate => D-Fructose 6-phosphate. D-Fructose 1,6-bisphosphate + H2O <=> D-Fructose 6-phosphate + Orthophosphate (R00762, EC 3.1.3.11). Catalysed by fructose-1,6-bisphosphatase I: NGK_0944.
(7) D-Fructose 6-phosphate + D-Glyceraldehyde 3-phosphate <=> D-Erythrose 4-phosphate + D-Xylulose 5-phosphate. Reaction R01067 (NGK_0759), as in step 8 of module M00004.
(8) D-Erythrose 4-phosphate + Glycerone phosphate => Sedoheptulose 1,7-bisphosphate. Sedoheptulose 1,7-bisphosphate <=> Glycerone phosphate + D-Erythrose 4-phosphate (R01829, EC 4.1.2.13). Catalysed by fructose-bisphosphate aldolase, class II: NGK_0042.
(9) From the product of step 7: D-Erythrose 4-phosphate + D-Fructose 6-phosphate <=> Sedoheptulose 7-phosphate + D-Glyceraldehyde 3-phosphate. Reaction R08575 (NGK_1913), as in step 7 of module M00004.
(10) From the product of step 8: Sedoheptulose 1,7-bisphosphate => Sedoheptulose 7-phosphate. Reaction R01845. No gene is listed for this step.
(11) Sedoheptulose 7-phosphate + D-Glyceraldehyde 3-phosphate <=> D-Ribose 5-phosphate + D-Xylulose 5-phosphate. Reaction R01641 (NGK_0759), as in step 6 of module M00004.
(12) D-Ribose 5-phosphate <=> D-Ribulose 5-phosphate. Reaction R01056 (NGK_0826), as in step 5 of module M00004.
(13) From the product of step 11: D-Xylulose 5-phosphate <=> D-Ribulose 5-phosphate. Reaction R01529 (NGK_1119), as in step 4 of module M00004.
(14) D-Ribulose 5-phosphate => D-Ribulose 1,5-bisphosphate. Reaction R01523. No gene is listed for this step.

Methylcitrate cycle (module M00982, partly present):
(1) Oxaloacetate + Propanoyl-CoA <=> 2-Methylcitrate. 2-Methylcitrate + CoA <=> Propanoyl-CoA + Oxaloacetate + H2O (R00931, EC 2.3.3.5). Catalysed by 2-methylcitrate synthase: NGK_1813.
(2) 2-Methylcitrate => 2-Methyl-trans-aconitate. 2-Methylcitrate <=> 2-Methyl-trans-aconitate + H2O (R11263, EC 4.2.1.117). Catalysed by 2-methylcitrate dehydratase (2-methyl-trans-aconitate forming): NGK_1810, NGK_1811.
(3) 2-Methyl-trans-aconitate => (Z)-But-2-ene-1,2,3-tricarboxylate. Reaction R11264. No gene is listed for this step.
(4) (Z)-But-2-ene-1,2,3-tricarboxylate <=> (2S,3R)-3-Hydroxybutane-1,2,3-tricarboxylate. (2S,3R)-3-Hydroxybutane-1,2,3-tricarboxylate <=> (Z)-But-2-ene-1,2,3-tricarboxylate + H2O (R04425, EC 4.2.1.99). Catalysed by aconitate hydratase 2 / 2-methylisocitrate dehydratase: NGK_0278.
(5) (2S,3R)-3-Hydroxybutane-1,2,3-tricarboxylate <=> Succinate. (2S,3R)-3-Hydroxybutane-1,2,3-tricarboxylate <=> Pyruvate + Succinate (R00409, EC 4.1.3.30). Catalysed by methylisocitrate lyase: NGK_1814.
(6) Succinate <=> Fumarate. Reaction R02164 (NGK_0878, NGK_0879, NGK_0876, NGK_0877), as in step 8 of module M00009.
(7) Fumarate <=> (S)-Malate. Reaction R01082 (NGK_2008, NGK_0758), as in step 9 of module M00009.
(8) (S)-Malate => Oxaloacetate. Reaction R00361 (NGK_2261), as in step 10 of module M00009.

Serine biosynthesis, glycerate-3P => serine (module M00020, partly present):
(1) 3-Phospho-D-glycerate => 3-Phosphonooxypyruvate. Reaction R01513. No gene is listed for this step.
(2) 3-Phosphonooxypyruvate => O-Phospho-L-serine. O-Phospho-L-serine + 2-Oxoglutarate <=> 3-Phosphonooxypyruvate + L-Glutamate (R04173, EC 2.6.1.52). Catalysed by phosphoserine aminotransferase: NGK_1500.
(3) O-Phospho-L-serine => L-Serine. O-Phospho-L-serine + H2O <=> L-Serine + Orthophosphate (R00582, EC 3.1.3.3). Catalysed by phosphoserine phosphatase: NGK_1733.

C4-dicarboxylic acid cycle, NADP - malic enzyme type (module M00172, partly present):
(1) Phosphoenolpyruvate => Oxaloacetate. Orthophosphate + Oxaloacetate <=> H2O + Phosphoenolpyruvate + CO2 (R00345, EC 4.1.1.31). Catalysed by phosphoenolpyruvate carboxylase: NGK_2216.
(2) Oxaloacetate <=> (S)-Malate. Reaction R00343. No gene is listed for this step.
(3) (S)-Malate <=> Pyruvate + CO2. (S)-Malate + NADP+ <=> Pyruvate + CO2 + NADPH + H+ (R00216, EC 1.1.1.40). Catalysed by malate dehydrogenase (oxaloacetate-decarboxylating)(NADP+): NGK_0374.
(4) Pyruvate => Phosphoenolpyruvate. Reaction R00206. No gene is listed for this step.

Further reactions:
- Acetyl-CoA => Malonyl-CoA. ATP + Acetyl-CoA + HCO3- <=> ADP + Orthophosphate + Malonyl-CoA (R00742, EC 6.4.1.2). Catalysed by acetyl-CoA carboxylase, biotin carboxylase subunit: NGK_0056; acetyl-CoA carboxylase carboxyl transferase subunit alpha: NGK_0989; acetyl-CoA carboxylase carboxyl transferase subunit beta: NGK_0384; acetyl-CoA carboxylase biotin carboxyl carrier protein: NGK_0057.
- Pyruvate => Phosphoenolpyruvate. ATP + Pyruvate + H2O <=> AMP + Phosphoenolpyruvate + Orthophosphate (R00199, EC 2.7.9.2). Catalysed by pyruvate, water dikinase: NGK_0330.
- alpha-D-Glucose => alpha-D-Glucose 6-phosphate. ATP + alpha-D-Glucose <=> ADP + alpha-D-Glucose 6-phosphate (R01786, EC 2.7.1.2). Catalysed by glucokinase: NGK_1172.
- Hydrogen peroxide => Oxygen. 2 Hydrogen peroxide <=> Oxygen + 2 H2O (R00009, EC 1.11.1.6). Catalysed by catalase: NGK_2512.
- Glycine => L-Serine. 5,10-Methylenetetrahydrofolate + Glycine + H2O <=> Tetrahydrofolate + L-Serine (R00945, EC 2.1.2.1). Catalysed by glycine hydroxymethyltransferase: NGK_0939.
- Hydroxypyruvate => D-Glycerate. D-Glycerate + NAD+ <=> Hydroxypyruvate + NADH + H+ (R01388, EC 1.1.1.29). Catalysed by glycerate dehydrogenase: NGK_2190.
- Formate + Tetrahydrofolate => 10-Formyltetrahydrofolate. Tetrahydrofolate + Formate + ATP <=> ADP + Orthophosphate + 10-Formyltetrahydrofolate (R00943, EC 6.3.4.3). Catalysed by formate--tetrahydrofolate ligase: NGK_0086.
- 10-Formyltetrahydrofolate => 5,10-Methenyltetrahydrofolate. 5,10-Methenyltetrahydrofolate + H2O <=> 10-Formyltetrahydrofolate + H+ (R01655, EC 3.5.4.9). Catalysed by methylenetetrahydrofolate dehydrogenase (NADP+) / methenyltetrahydrofolate cyclohydrolase: NGK_2241.
- 5,10-Methenyltetrahydrofolate => 5,10-Methylenetetrahydrofolate. 5,10-Methylenetetrahydrofolate + NADP+ <=> 5,10-Methenyltetrahydrofolate + NADPH (R01220, EC 1.5.1.5). Catalysed by methylenetetrahydrofolate dehydrogenase (NADP+) / methenyltetrahydrofolate cyclohydrolase: NGK_2241.
- 5,10-Methylenetetrahydrofolate => 5-Methyltetrahydrofolate. 5-Methyltetrahydrofolate + NAD+ <=> 5,10-Methylenetetrahydrofolate + NADH + H+ (R07168, EC 1.5.1.54). Catalysed by methylenetetrahydrofolate reductase (NADH): NGK_0870.
- D-Ribose 5-phosphate <=> 5-Phospho-alpha-D-ribose 1-diphosphate. ATP + D-Ribose 5-phosphate <=> AMP + 5-Phospho-alpha-D-ribose 1-diphosphate (R01049, EC 2.7.6.1). Catalysed by ribose-phosphate pyrophosphokinase: NGK_0611.
- Pyruvate => Acetyl-CoA. Pyruvate + CoA + NAD+ <=> Acetyl-CoA + CO2 + NADH + H+ (R00209, EC 1.2.1.104). Catalysed by pyruvate dehydrogenase E1 component: NGK_1359; dihydrolipoyl dehydrogenase: NGK_0874, NGK_0885, NGK_1362; pyruvate dehydrogenase E2 component (dihydrolipoyllysine-residue acetyltransferase): NGK_1360.
- 2-Oxoglutarate => Succinyl-CoA. 2-Oxoglutarate + CoA + NAD+ <=> Succinyl-CoA + CO2 + NADH + H+ (R08549, EC 1.2.1.105). Catalysed by 2-oxoglutarate dehydrogenase E1 component: NGK_0882; dihydrolipoyl dehydrogenase: NGK_0874, NGK_0885, NGK_1362; 2-oxoglutarate dehydrogenase E2 component (dihydrolipoamide succinyltransferase): NGK_0883.
- alpha-D-Glucose 6-phosphate <=> beta-D-Fructose 6-phosphate (R02740, EC 5.3.1.9). Catalysed by glucose-6-phosphate isomerase: NGK_1169, NGK_2055.
- L-Serine => Ammonia + Pyruvate. L-Serine <=> Pyruvate + Ammonia (R00220, EC 4.3.1.17, 4.3.1.19). Catalysed by L-serine dehydratase: NGK_2503; threonine dehydratase: NGK_0614.
- D-Gluconic acid => 6-Phospho-D-gluconate. ATP + D-Gluconic acid <=> ADP + 6-Phospho-D-gluconate (R01737, EC 2.7.1.12). Catalysed by gluconokinase: NGK_2538.
- Formaldehyde => Formate. S-Formylglutathione + H2O <=> Formate + Glutathione (R00527, EC 3.1.2.12). Catalysed by S-formylglutathione hydrolase: NGK_1318.
- Formaldehyde => Formate. S-(Hydroxymethyl)glutathione + NAD+ <=> S-Formylglutathione + NADH + H+ (R06983, EC 1.1.1.284). Catalysed by S-(hydroxymethyl)glutathione dehydrogenase / alcohol dehydrogenase: NGK_1316, NGK_1317.

Modules complete in this genome:
- Cysteine biosynthesis, serine => cysteine (M00021)
- Citrate cycle, first carbon oxidation, oxaloacetate => 2-oxoglutarate (M00010)
- Citrate cycle, second carbon oxidation, 2-oxoglutarate => oxaloacetate (M00011)
- Glycolysis, core module involving three-carbon compounds (M00002)
- Pentose phosphate pathway (Pentose phosphate cycle) (M00004)
- PRPP biosynthesis, ribose-5P => PRPP (M00005)
- Pentose phosphate pathway, oxidative phase, glucose-6P => ribulose-5P (M00006)
- Pentose phosphate pathway, non-oxidative phase, fructose-6P => ribose-5P (M00007)
- Entner-Doudoroff pathway, glucose-6P => glyceraldehyde-3P + pyruvate (M00008)
- Citrate cycle (TCA cycle, Krebs cycle) (M00009)
- Glycine cleavage system (M00621)
- Phosphate acetyltransferase-acetate kinase pathway, acetyl-CoA => acetate (M00579)
- Pyruvate oxidation, pyruvate => acetyl-CoA (M00307)
